# Purine metabolism - Yersinia pestis Harbin 35 (biovar Medievalis)
KEGG pathway yph00230
Organism: Yersinia pestis Harbin 35 (biovar Medievalis) (Prokaryotes > Bacteria > Enterobacteria > Yersinia)
Projected from a reference pathway through KEGG orthologs, so not all of it need apply to this organism.
Class: Metabolism > Nucleotide metabolism

De novo purine biosynthesis, PRPP + glutamine => IMP (module M00048, complete in this genome)
1. 5-Phospho-alpha-D-ribose 1-diphosphate + L-Glutamine => 5-Phosphoribosylamine. 5-Phosphoribosylamine + Diphosphate + L-Glutamate <=> L-Glutamine + 5-Phospho-alpha-D-ribose 1-diphosphate + H2O (R01072, EC 2.4.2.14). Catalysed by amidophosphoribosyltransferase: purF (YPC_1525).
2. 5-Phosphoribosylamine => 5'-Phosphoribosylglycinamide. ATP + 5-Phosphoribosylamine + Glycine <=> ADP + Orthophosphate + 5'-Phosphoribosylglycinamide (R04144, EC 6.3.4.13). Catalysed by phosphoribosylamine---glycine ligase: purD (YPC_0524).
3. 5'-Phosphoribosylglycinamide => 5'-Phosphoribosyl-N-formylglycinamide. 10-Formyltetrahydrofolate + 5'-Phosphoribosylglycinamide <=> Tetrahydrofolate + 5'-Phosphoribosyl-N-formylglycinamide (R04325, EC 2.1.2.2). Catalysed by phosphoribosylglycinamide formyltransferase 1: purN (YPC_1294). Alternatively: Formate + ATP + 5'-Phosphoribosylglycinamide <=> ADP + Orthophosphate + 5'-Phosphoribosyl-N-formylglycinamide (R06974, EC 6.3.1.21). Catalysed by phosphoribosylglycinamide formyltransferase 2: purT (YPC_2506).
4. 5'-Phosphoribosyl-N-formylglycinamide => 2-(Formamido)-N1-(5'-phosphoribosyl)acetamidine. ATP + 5'-Phosphoribosyl-N-formylglycinamide + L-Glutamine + H2O <=> ADP + Orthophosphate + 2-(Formamido)-N1-(5'-phosphoribosyl)acetamidine + L-Glutamate (R04463, EC 6.3.5.3). Catalysed by phosphoribosylformylglycinamidine synthase: purL (YPC_3119).
5. 2-(Formamido)-N1-(5'-phosphoribosyl)acetamidine => Aminoimidazole ribotide. ATP + 2-(Formamido)-N1-(5'-phosphoribosyl)acetamidine <=> ADP + Orthophosphate + Aminoimidazole ribotide (R04208, EC 6.3.3.1). Catalysed by phosphoribosylformylglycinamidine cyclo-ligase: purM (YPC_1295).
6. Aminoimidazole ribotide => 5-Carboxyamino-1-(5-phospho-D-ribosyl)imidazole. ATP + Aminoimidazole ribotide + HCO3- <=> ADP + Orthophosphate + 5-Carboxyamino-1-(5-phospho-D-ribosyl)imidazole (R07404, EC 6.3.4.18). Catalysed by 5-(carboxyamino)imidazole ribonucleotide synthase: purK (YPC_3356).
7. 5-Carboxyamino-1-(5-phospho-D-ribosyl)imidazole <=> 1-(5-Phospho-D-ribosyl)-5-amino-4-imidazolecarboxylate (R07405, EC 5.4.99.18). Catalysed by 5-(carboxyamino)imidazole ribonucleotide mutase: purE (YPC_3355).
8. 1-(5-Phospho-D-ribosyl)-5-amino-4-imidazolecarboxylate <=> 1-(5'-Phosphoribosyl)-5-amino-4-(N-succinocarboxamide)-imidazole. ATP + 1-(5-Phospho-D-ribosyl)-5-amino-4-imidazolecarboxylate + L-Aspartate <=> ADP + Orthophosphate + 1-(5'-Phosphoribosyl)-5-amino-4-(N-succinocarboxamide)-imidazole (R04591, EC 6.3.2.6). Catalysed by phosphoribosylaminoimidazole-succinocarboxamide synthase: purC (YPC_1313).
9. 1-(5'-Phosphoribosyl)-5-amino-4-(N-succinocarboxamide)-imidazole <=> 1-(5'-Phosphoribosyl)-5-amino-4-imidazolecarboxamide. 1-(5'-Phosphoribosyl)-5-amino-4-(N-succinocarboxamide)-imidazole <=> Fumarate + 1-(5'-Phosphoribosyl)-5-amino-4-imidazolecarboxamide (R04559, EC 4.3.2.2). Catalysed by adenylosuccinate lyase: purB (YPC_1738).
10. 1-(5'-Phosphoribosyl)-5-amino-4-imidazolecarboxamide => 1-(5'-Phosphoribosyl)-5-formamido-4-imidazolecarboxamide. 10-Formyltetrahydrofolate + 1-(5'-Phosphoribosyl)-5-amino-4-imidazolecarboxamide <=> Tetrahydrofolate + 1-(5'-Phosphoribosyl)-5-formamido-4-imidazolecarboxamide (R04560, EC 2.1.2.3). Catalysed by phosphoribosylaminoimidazolecarboxamide formyltransferase / IMP cyclohydrolase: purH (YPC_0525).
11. 1-(5'-Phosphoribosyl)-5-formamido-4-imidazolecarboxamide <=> IMP. IMP + H2O <=> 1-(5'-Phosphoribosyl)-5-formamido-4-imidazolecarboxamide (R01127, EC 3.5.4.10). Catalysed by phosphoribosylaminoimidazolecarboxamide formyltransferase / IMP cyclohydrolase: purH.

Guanine ribonucleotide biosynthesis, IMP => GDP,GTP (module M00050, complete in this genome)
1. IMP => Xanthosine 5'-phosphate. IMP + NAD+ + H2O <=> Xanthosine 5'-phosphate + NADH + H+ (R01130, EC 1.1.1.205). Catalysed by IMP dehydrogenase: guaB (YPC_3058).
2. Xanthosine 5'-phosphate => GMP. ATP + Xanthosine 5'-phosphate + Ammonia <=> AMP + Diphosphate + GMP (R01230, EC 6.3.5.2). Catalysed by GMP synthase (glutamine-hydrolysing): guaA (YPC_3056). Alternatively: ATP + Xanthosine 5'-phosphate + L-Glutamine + H2O <=> AMP + Diphosphate + GMP + L-Glutamate (R01231, EC 6.3.5.2). Catalysed by GMP synthase (glutamine-hydrolysing): guaA.
3. GMP <=> GDP. ATP + GMP <=> ADP + GDP (R00332, EC 2.7.4.8). Catalysed by guanylate kinase: gmk (YPC_0200).
4. GDP <=> GTP. ATP + GDP <=> ADP + GTP (R00330, EC 2.7.4.6). Catalysed by nucleoside-diphosphate kinase: ndk (YPC_3073).

Adenine ribonucleotide biosynthesis, IMP => ADP,ATP (module M00049, complete in this genome)
1. IMP => N6-(1,2-Dicarboxyethyl)-AMP. GTP + IMP + L-Aspartate <=> GDP + Orthophosphate + N6-(1,2-Dicarboxyethyl)-AMP (R01135, EC 6.3.4.4). Catalysed by adenylosuccinate synthase: purA (YPC_0621).
2. N6-(1,2-Dicarboxyethyl)-AMP => AMP. N6-(1,2-Dicarboxyethyl)-AMP <=> Fumarate + AMP (R01083, EC 4.3.2.2). Catalysed by adenylosuccinate lyase: purB.
3. AMP <=> ADP. ATP + AMP <=> 2 ADP (R00127, EC 2.7.4.3). Catalysed by adenylate kinase: adk (YPC_3398).
4. ADP <=> ATP. ATP + NDP <=> ADP + Nucleoside triphosphate (R00331, EC 2.7.4.6). Catalysed by nucleoside-diphosphate kinase: ndk.

Deoxyribonucleotide biosynthesis, ADP/GDP/CDP/UDP => dATP/dGTP/dCTP/dUTP (module M00053, complete in this genome)
1. ADP => dADP. dADP + Thioredoxin disulfide + H2O <=> Thioredoxin + ADP (R02017, EC 1.17.4.1). Catalysed by ribonucleoside-diphosphate reductase alpha chain: nrdE (YPC_3210), nrdA (YPC_2995); ribonucleoside-diphosphate reductase beta chain: nrdB (YPC_2996), nrdF (YPC_3211).
2. dADP <=> dATP. ATP + dADP <=> ADP + dATP (R01137, EC 2.7.4.6). Catalysed by nucleoside-diphosphate kinase: ndk.
3. New starting compound: GDP => dGDP. dGDP + Thioredoxin disulfide + H2O <=> GDP + Thioredoxin (R02019, EC 1.17.4.1). Catalysed by ribonucleoside-diphosphate reductase alpha chain: nrdE, nrdA; ribonucleoside-diphosphate reductase beta chain: nrdB, nrdF.
4. dGDP <=> dGTP. ATP + dGDP <=> ADP + dGTP (R01857, EC 2.7.4.6). Catalysed by nucleoside-diphosphate kinase: ndk.
5. New starting compound: CDP => dCDP. dCDP + Thioredoxin disulfide + H2O <=> Thioredoxin + CDP (R02024, EC 1.17.4.1). Catalysed by ribonucleoside-diphosphate reductase alpha chain: nrdE, nrdA; ribonucleoside-diphosphate reductase beta chain: nrdB, nrdF.
6. dCDP => dCTP. ATP + dCDP <=> ADP + dCTP (R02326, EC 2.7.4.6). Catalysed by nucleoside-diphosphate kinase: ndk.
7. New starting compound: UDP => dUDP. dUDP + Thioredoxin disulfide + H2O <=> Thioredoxin + UDP (R02018, EC 1.17.4.1). Catalysed by ribonucleoside-diphosphate reductase alpha chain: nrdE, nrdA; ribonucleoside-diphosphate reductase beta chain: nrdB, nrdF.
8. dUDP => dUTP. ATP + dUDP <=> ADP + dUTP (R02331, EC 2.7.4.6). Catalysed by nucleoside-diphosphate kinase: ndk.

Adenine ribonucleotide degradation, AMP => Urate (module M00958, partly present)
1. AMP => IMP. Reaction R00181. No gene is listed for this step.
2. IMP => Inosine. IMP + H2O <=> Inosine + Orthophosphate (R01126, EC 3.1.3.5, 3.1.3.-). Catalysed by 5'-nucleotidase: nagD (YPC_3242); 5'/3'-nucleotidase: surE (YPC_3677); GMP/IMP 5'-nucleotidase: yrfG (YPC_0077).
3. From the substrate of step 1: AMP => Adenosine. AMP + H2O <=> Adenosine + Orthophosphate (R00183, EC 3.1.3.5). Catalysed by 5'-nucleotidase: nagD; 5'/3'-nucleotidase: surE.
4. Adenosine => Inosine. Adenosine + H2O <=> Inosine + Ammonia (R01560, EC 3.5.4.4). Catalysed by purine-nucleoside/S-methyl-5'-thioadenosine phosphorylase / adenosine deaminase: yfiH (YPC_3580).
5. Inosine <=> Hypoxanthine. Inosine + Orthophosphate <=> Hypoxanthine + alpha-D-Ribose 1-phosphate (R01863, EC 2.4.2.1). Catalysed by purine-nucleoside phosphorylase: xapA (YPC_1232); purine-nucleoside phosphorylase: deoD (YPC_4151); purine-nucleoside/S-methyl-5'-thioadenosine phosphorylase / adenosine deaminase: yfiH; purine/pyrimidine-nucleoside phosphorylase: yaiE (YPC_3499).
6. Hypoxanthine => Xanthine. Reaction R01768 or R01769. No gene is listed for this step.
7. Xanthine => Urate. Reaction R02103 or R02107. No gene is listed for this step.

Guanine ribonucleotide degradation, GMP => Urate (module M00959, partly present)
1. GMP => Guanosine. GMP + H2O <=> Guanosine + Orthophosphate (R01227, EC 3.1.3.5, 3.1.3.-). Catalysed by 5'-nucleotidase: nagD; 5'/3'-nucleotidase: surE; GMP/IMP 5'-nucleotidase: yrfG.
2. Guanosine <=> Guanine. Guanosine + Orthophosphate <=> Guanine + alpha-D-Ribose 1-phosphate (R02147, EC 2.4.2.1). Catalysed by purine-nucleoside phosphorylase: xapA; purine-nucleoside phosphorylase: deoD; purine-nucleoside/S-methyl-5'-thioadenosine phosphorylase / adenosine deaminase: yfiH; purine/pyrimidine-nucleoside phosphorylase: yaiE.
3. Guanine => Xanthine. Reaction R01676. No gene is listed for this step.
4. Xanthine => Urate. Reaction R02103 or R02107. No gene is listed for this step.

Further reactions
* (S)-Allantoin <=> Allantoate. (S)-Allantoin + H2O <=> Allantoate (R02425, EC 3.5.2.5). Catalysed by allantoinase: YPC_3217.
* D-Ribose 5-phosphate => 5-Phospho-alpha-D-ribose 1-diphosphate. ATP + D-Ribose 5-phosphate <=> AMP + 5-Phospho-alpha-D-ribose 1-diphosphate (R01049, EC 2.7.6.1). Catalysed by ribose-phosphate pyrophosphokinase: prsA (YPC_2306).
* 1-(5'-Phosphoribosyl)-5-amino-4-imidazolecarboxamide <=> 5-Amino-4-imidazolecarboxyamide. 1-(5'-Phosphoribosyl)-5-amino-4-imidazolecarboxamide + Diphosphate <=> 5-Amino-4-imidazolecarboxyamide + 5-Phospho-alpha-D-ribose 1-diphosphate (R04378, EC 2.4.2.7). Catalysed by adenine phosphoribosyltransferase: YPC_4529.
* AMP => Adenine. AMP + H2O <=> Adenine + D-Ribose 5-phosphate (R00182, EC 3.2.2.4). Catalysed by AMP nucleosidase: YPC_1910; pyrimidine/purine-5'-nucleotide nucleosidase: ygdH (YPC_1067).
* Hypoxanthine => IMP. IMP + Diphosphate <=> Hypoxanthine + 5-Phospho-alpha-D-ribose 1-diphosphate (R01132, EC 2.4.2.8). Catalysed by hypoxanthine phosphoribosyltransferase: hpt (YPC_3738).
* Adenine <=> Deoxyadenosine. Deoxyadenosine + Orthophosphate <=> Adenine + 2-Deoxy-D-ribose 1-phosphate (R02557, EC 2.4.2.1). Catalysed by purine-nucleoside phosphorylase: xapA; purine-nucleoside phosphorylase: deoD.
* dAMP <=> dADP. ATP + dAMP <=> ADP + dADP (R01547, EC 2.7.4.3). Catalysed by adenylate kinase: adk.
* dAMP <=> Deoxyadenosine. dAMP + H2O <=> Deoxyadenosine + Orthophosphate (R02088, EC 3.1.3.5, 3.1.3.89). Catalysed by 5'-nucleotidase: nagD; 5'/3'-nucleotidase: surE; 5'-deoxynucleotidase: yfbR (YPC_1554).
* Deoxyinosine <=> Hypoxanthine. Deoxyinosine + Orthophosphate <=> Hypoxanthine + 2-Deoxy-D-ribose 1-phosphate (R02748, EC 2.4.2.1). Catalysed by purine-nucleoside phosphorylase: xapA; purine-nucleoside phosphorylase: deoD.
* AMP <=> Adenine. AMP + Diphosphate <=> Adenine + 5-Phospho-alpha-D-ribose 1-diphosphate (R00190, EC 2.4.2.7). Catalysed by adenine phosphoribosyltransferase: YPC_4529.
* Inosine <=> IMP. ATP + Inosine <=> ADP + IMP (R01131, EC 2.7.1.73). Catalysed by inosine kinase: gsk (YPC_3377).
* Adenosine <=> Adenine. Adenosine + Orthophosphate <=> Adenine + alpha-D-Ribose 1-phosphate (R01561, EC 2.4.2.1). Catalysed by purine-nucleoside phosphorylase: xapA; purine-nucleoside phosphorylase: deoD; purine-nucleoside/S-methyl-5'-thioadenosine phosphorylase / adenosine deaminase: yfiH; purine/pyrimidine-nucleoside phosphorylase: yaiE.
* Xanthine => Xanthosine 5'-phosphate. Xanthosine 5'-phosphate + Diphosphate <=> Xanthine + 5-Phospho-alpha-D-ribose 1-diphosphate (R02142, EC 2.4.2.22, 2.4.2.8). Catalysed by hypoxanthine phosphoribosyltransferase: hpt; xanthine phosphoribosyltransferase: gpt (YPC_3515).
* Xanthosine 5'-phosphate => Xanthosine. Xanthosine 5'-phosphate + H2O <=> Xanthosine + Orthophosphate (R02719, EC 3.1.3.5). Catalysed by 5'-nucleotidase: nagD; 5'/3'-nucleotidase: surE.
* Xanthosine <=> Xanthine. Xanthosine + Orthophosphate <=> Xanthine + alpha-D-Ribose 1-phosphate (R02297, EC 2.4.2.1). Catalysed by purine-nucleoside phosphorylase: xapA; purine-nucleoside phosphorylase: deoD; purine/pyrimidine-nucleoside phosphorylase: yaiE.
* Allantoate => (S)-Ureidoglycine. Allantoate + H2O <=> (S)-Ureidoglycine + Ammonia + CO2 (R02423, EC 3.5.3.9). Catalysed by allantoate deiminase: YPC_3548.
* Urea => HCO3- + Ammonia. Urea + 2 H2O <=> HCO3- + 2 Ammonia (R13420, EC 3.5.1.5). Catalysed by urease subunit alpha: ureC (YPC_3193); urease subunit beta: ureB (YPC_3194); urease subunit gamma: ureA (YPC_3195).
* Oxalureate => Oxamate + Carbamoyl phosphate. Carbamoyl phosphate + Oxamate <=> Orthophosphate + Oxalureate (R02937, EC 2.1.3.5). Catalysed by oxamate carbamoyltransferase: YPC_3558.
* (S)-Ureidoglycine => Glycine + Oxalureate. (S)-Ureidoglycine + Glyoxylate <=> Glycine + Oxalureate (R10908, EC 2.6.1.112). Catalysed by (S)-ureidoglycine---glyoxylate transaminase: YPC_3549.
* P1,P4-Bis(5'-adenosyl)tetraphosphate => ADP. P1,P4-Bis(5'-adenosyl)tetraphosphate + H2O <=> 2 ADP (R00125, EC 3.6.1.41). Catalysed by bis(5'-nucleosyl)-tetraphosphatase (symmetrical): apaH (YPC_4002).
* ATP => AMP. ATP + H2O <=> AMP + Diphosphate (R00087, EC 3.6.1.9). Catalysed by nucleoside triphosphate diphosphatase: mazG (YPC_3702).
* ATP => 3',5'-Cyclic AMP. ATP <=> 3',5'-Cyclic AMP + Diphosphate (R00089, EC 4.6.1.1). Catalysed by adenylate cyclase, class 1: cyaA (YPC_0382); adenylate cyclase, class 2: cyaB (YPC_3035).
* 3',5'-Cyclic AMP => AMP. 3',5'-Cyclic AMP + H2O <=> AMP (R00191, EC 3.1.4.17, 3.1.4.53). Catalysed by 3',5'-cyclic-nucleotide phosphodiesterase: YPC_3159; 3',5'-cyclic-AMP phosphodiesterase: YPC_3908.
* ATP => dATP. dATP + Thioredoxin disulfide + H2O <=> ATP + Thioredoxin (R02014, EC 1.17.4.2). Catalysed by ribonucleoside-triphosphate reductase (thioredoxin): nrdD (YPC_3791).
* ATP => dATP. ATP + Formate <=> dATP + CO2 + H2O (R11634, EC 1.1.98.6). Catalysed by ribonucleoside-triphosphate reductase (formate): nrdD.
* GMP => IMP. IMP + Ammonia + NADP+ <=> GMP + NADPH + H+ (R01134, EC 1.7.1.7). Catalysed by GMP reductase: guaC (YPC_3765).
* GMP <=> Guanosine. ATP + Guanosine <=> ADP + GMP (R01228, EC 2.7.1.73). Catalysed by inosine kinase: gsk.
* Guanine => GMP. GMP + Diphosphate <=> Guanine + 5-Phospho-alpha-D-ribose 1-diphosphate (R01229, EC 2.4.2.22, 2.4.2.8). Catalysed by hypoxanthine phosphoribosyltransferase: hpt; xanthine phosphoribosyltransferase: gpt.
* dGTP => dGMP. dGTP + H2O <=> dGMP + Diphosphate (R01855, EC 3.6.1.-). Catalysed by XTP/dITP diphosphohydrolase: yggV (YPC_0855).
* dGMP <=> Deoxyguanosine. dGMP + H2O <=> Deoxyguanosine + Orthophosphate (R01968, EC 3.1.3.5, 3.1.3.89). Catalysed by 5'-nucleotidase: nagD; 5'/3'-nucleotidase: surE; 5'-deoxynucleotidase: yfbR.
* dGMP <=> dGDP. ATP + dGMP <=> ADP + dGDP (R02090, EC 2.7.4.8). Catalysed by guanylate kinase: gmk.
* N6-Succino-2-amino-2'-deoxyadenylate => dZMP. N6-Succino-2-amino-2'-deoxyadenylate <=> dZMP + Fumarate (R12851, EC 4.3.2.2). Catalysed by adenylosuccinate lyase: purB.
* dZMP => dZDP. dZMP + ATP <=> dZDP + ADP (R12852, EC 2.7.4.8). Catalysed by guanylate kinase: gmk.
* dZDP => dZTP. dZDP + ATP <=> dZTP + ADP (R12853, EC 2.7.4.6). Catalysed by nucleoside-diphosphate kinase: ndk.
* Deoxyguanosine <=> Guanine. Deoxyguanosine + Orthophosphate <=> Guanine + 2-Deoxy-D-ribose 1-phosphate (R01969, EC 2.4.2.1). Catalysed by purine-nucleoside phosphorylase: xapA; purine-nucleoside phosphorylase: deoD.
* dGTP => Deoxyguanosine. dGTP + H2O <=> Deoxyguanosine + Triphosphate (R01856, EC 3.1.5.1). Catalysed by dGTPase: dgt (YPC_3709).
* GTP => GMP. GTP + H2O <=> GMP + Diphosphate (R00426, EC 3.6.1.9). Catalysed by nucleoside triphosphate diphosphatase: mazG.
* GTP => Guanosine 3'-diphosphate 5'-triphosphate. ATP + GTP <=> AMP + Guanosine 3'-diphosphate 5'-triphosphate (R00429, EC 2.7.6.5). Catalysed by GTP pyrophosphokinase: relA (YPC_3704); GTP diphosphokinase / guanosine-3',5'-bis(diphosphate) 3'-diphosphatase: spoT (YPC_0198).
* Guanosine 3'-diphosphate 5'-triphosphate <=> Guanosine 3',5'-bis(diphosphate). Guanosine 3'-diphosphate 5'-triphosphate + H2O <=> Guanosine 3',5'-bis(diphosphate) + Orthophosphate (R03409, EC 3.6.1.11, 3.6.1.40). Catalysed by exopolyphosphatase / guanosine-5'-triphosphate,3'-diphosphate pyrophosphatase: ppx (YPC_1284).
* Guanosine 3',5'-bis(diphosphate) <=> GDP. Guanosine 3',5'-bis(diphosphate) + H2O <=> GDP + Diphosphate (R00336, EC 3.1.7.2). Catalysed by GTP diphosphokinase / guanosine-3',5'-bis(diphosphate) 3'-diphosphatase: spoT.
* GTP => 3',5'-Cyclic GMP. GTP <=> 3',5'-Cyclic GMP + Diphosphate (R00434, EC 4.6.1.1). Catalysed by adenylate cyclase, class 1: cyaA; adenylate cyclase, class 2: cyaB.
* 3',5'-Cyclic GMP => GMP. 3',5'-Cyclic GMP + H2O <=> GMP (R01234, EC 3.1.4.17). Catalysed by 3',5'-cyclic-nucleotide phosphodiesterase: YPC_3159.
* GTP => dGTP. dGTP + Thioredoxin disulfide + H2O <=> GTP + Thioredoxin (R02020, EC 1.17.4.2). Catalysed by ribonucleoside-triphosphate reductase (thioredoxin): nrdD.
* GTP => dGTP. GTP + Formate <=> dGTP + CO2 + H2O (R11633, EC 1.1.98.6). Catalysed by ribonucleoside-triphosphate reductase (formate): nrdD.
* ITP => IDP. ITP + H2O <=> IDP + Orthophosphate (R00719, EC 3.6.1.73). Catalysed by inosine/xanthosine triphosphatase: YPC_4136.
* IDP <=> ITP. ATP + IDP <=> ADP + ITP (R00722, EC 2.7.4.6). Catalysed by nucleoside-diphosphate kinase: ndk.
* ITP => IMP. ITP + H2O <=> IMP + Diphosphate (R00720, EC 3.6.1.66). Catalysed by XTP/dITP diphosphohydrolase: yggV; nucleoside triphosphate diphosphatase: mazG.
* ADP-ribose => D-Ribose 5-phosphate. ADP-ribose + H2O <=> AMP + D-Ribose 5-phosphate (R01054, EC 3.6.1.13, 3.6.1.-). Catalysed by ADP-ribose diphosphatase: nudF (YPC_3911); ADP compounds hydrolase: nudE (YPC_0079).
* alpha-D-Ribose 1-phosphate <=> D-Ribose 5-phosphate (R01057, EC 5.4.2.2, 5.4.2.7). Catalysed by phosphoglucomutase: pgm (YPC_3172); phosphopentomutase: deoB (YPC_4152).
* XTP => Xanthosine 5'-phosphate. XTP + H2O <=> Xanthosine 5'-phosphate + Diphosphate (R02720, EC 3.6.1.66). Catalysed by XTP/dITP diphosphohydrolase: yggV.
* dIDP <=> dITP. ATP + dIDP <=> ADP + dITP (R03530, EC 2.7.4.6). Catalysed by nucleoside-diphosphate kinase: ndk.
* dITP => 2'-Deoxyinosine 5'-phosphate. dITP + H2O <=> 2'-Deoxyinosine 5'-phosphate + Diphosphate (R03531, EC 3.6.1.66). Catalysed by XTP/dITP diphosphohydrolase: yggV.
* 2',3'-Cyclic AMP => 3'-AMP. 2',3'-Cyclic AMP + H2O <=> 3'-AMP (R03537, EC 3.1.4.16). Catalysed by 2',3'-cyclic-nucleotide 2'-phosphodiesterase / 3'-nucleotidase: cpdB (YPC_0598).
* 3'-AMP => Adenosine. 3'-AMP + H2O <=> Adenosine + Orthophosphate (R01562, EC 3.1.3.6). Catalysed by 2',3'-cyclic-nucleotide 2'-phosphodiesterase / 3'-nucleotidase: cpdB; 5'/3'-nucleotidase: surE.
* 2',3'-Cyclic GMP => Guanosine 3'-phosphate. 2',3'-Cyclic GMP + H2O <=> Guanosine 3'-phosphate (R05135, EC 3.1.4.16). Catalysed by 2',3'-cyclic-nucleotide 2'-phosphodiesterase / 3'-nucleotidase: cpdB.
* Guanosine 3'-phosphate => Guanosine. Guanosine 3'-phosphate + H2O <=> Guanosine + Orthophosphate (R02148, EC 3.1.3.6). Catalysed by 2',3'-cyclic-nucleotide 2'-phosphodiesterase / 3'-nucleotidase: cpdB; 5'/3'-nucleotidase: surE.
* Sulfate => Adenylyl sulfate. ATP + Sulfate <=> Diphosphate + Adenylyl sulfate (R00529, EC 2.7.7.4). Catalysed by sulfate adenylyltransferase subunit 1: cysN (YPC_3684); sulfate adenylyltransferase subunit 2: cysD (YPC_3685).
* Adenylyl sulfate => 3'-Phosphoadenylyl sulfate. ATP + Adenylyl sulfate <=> ADP + 3'-Phosphoadenylyl sulfate (R00509, EC 2.7.1.25). Catalysed by adenylylsulfate kinase: cysC (YPC_3683).

Compounds on the reference map, across all species
ATP; ADP; CO2; Ammonia; AMP; GDP; Glycine; DNA; GTP; RNA; Glyoxylate; 3'-Phosphoadenylyl sulfate; Adenosine 3',5'-bisphosphate; Sulfate; L-Glutamine; ITP; Urea; IDP; D-Ribose 5-phosphate; 5-Phospho-alpha-D-ribose 1-diphosphate; IMP; dATP; GMP; Adenine; Carbamoyl phosphate; dADP; Adenosine; Adenylyl sulfate; Guanine; Hypoxanthine; dGTP; Inosine; ADP-ribose; Deoxyguanosine; dAMP; dGDP; dGMP; Urate; Xanthine; Guanosine; Allantoate; Deoxyadenosine; 3',5'-Cyclic AMP; (S)-Ureidoglycolate; alpha-D-Ribose 1-phosphate; Xanthosine 5'-phosphate; XTP; Oxalureate; 3',5'-Cyclic GMP; Guanosine 3',5'-bis(diphosphate); P1,P4-Bis(5'-adenosyl)tetraphosphate; P1,P4-Bis(5'-guanosyl) tetraphosphate; dIDP; dITP; 3'-AMP; Xanthosine; (S)-Ureidoglycine; (R)(-)-Allantoin; (S)-Allantoin; 2',3'-Cyclic AMP; N-Formiminoglycine; 5-Phosphoribosylamine; Aminoimidazole ribotide; Adenosine tetraphosphate; Inosine 5'-tetraphosphate; N6-(1,2-Dicarboxyethyl)-AMP; 5'-Phosphoribosylglycinamide; 5-Amino-4-imidazolecarboxyamide; 5'-Phosphoribosyl-N-formylglycinamide; P1,P4-Bis(5'-xanthosyl) tetraphosphate; Guanosine 3'-diphosphate 5'-triphosphate; 2-(Formamido)-N1-(5'-phosphoribosyl)acetamidine; 1-(5'-Phosphoribosyl)-5-amino-4-imidazolecarboxamide; 1-(5'-Phosphoribosyl)-5-formamido-4-imidazolecarboxamide; 1-(5-Phospho-D-ribosyl)-5-amino-4-imidazolecarboxylate; 1-(5'-Phosphoribosyl)-5-amino-4-(N-succinocarboxamide)-imidazole; 5-Aminoimidazole; Deoxyinosine; Urate-3-ribonucleoside; 5-Ureido-4-imidazole carboxylate; 5-Amino-4-imidazole carboxylate; Acetyl adenylate; Guanosine 3'-phosphate; 2',3'-Cyclic GMP; Imidazolone; 2'-Deoxyinosine 5'-phosphate; P1,P3-Bis(5'-adenosyl) triphosphate; 5'-Benzoylphosphoadenosine; 5'-Butyrylphosphoinosine; 5-Hydroxyisourate; 5-Hydroxy-2-oxo-4-ureido-2,5-dihydro-1H-imidazole-5-carboxylate; 5-Carboxyamino-1-(5-phospho-D-ribosyl)imidazole

Modules complete in this genome
* De novo purine biosynthesis, PRPP + glutamine => IMP (M00048)
* Adenine ribonucleotide biosynthesis, IMP => ADP,ATP (M00049)
* Guanine ribonucleotide biosynthesis, IMP => GDP,GTP (M00050)
* Deoxyribonucleotide biosynthesis, ADP/GDP/CDP/UDP => dATP/dGTP/dCTP/dUTP (M00053)
* PRPP biosynthesis, ribose-5P => PRPP (M00005)
